BV (cumbof/muODE): glyoxylate cycle
Organism: an organism or community that the file does not name
10 reactions and 3 genes.

- NAD + L-Malate <-> H+ + NADH + Oxaloacetate in the cytosol. (S)-malate:NAD+ oxidoreductase (EC 1.1.1.37), encoded by CP000139_1_261.
- H2O + Acetyl-CoA + Oxaloacetate -> H+ + CoA + Citrate in the cytosol. acetyl-CoA:oxaloacetate C-acetyltransferase (thioester-hydrolysing) (EC 2.3.3.3, 2.3.3.16, 2.3.3.1), encoded by CP000139_1_1987.
- Citrate <-> Isocitrate in the cytosol. citrate hydroxymutase (EC 4.2.1.3), encoded by CP000139_1_1985.
- Isocitrate <-> H2O + cis-Aconitate in the cytosol. isocitrate hydro-lyase (cis-aconitate-forming) (EC 4.2.1.3), encoded by CP000139_1_1985.
- Citrate <-> H2O + cis-Aconitate in the cytosol. citrate hydro-lyase (cis-aconitate-forming) (EC 4.2.1.3), encoded by CP000139_1_1985.
- D-threo-Isocitric acid <-> H2O + cis-Aconitate in the cytosol. isocitrate hydro-lyase (cis-aconitate-forming) (EC 4.2.1.3), encoded by CP000139_1_1985.
- D-erythro-Isocitric acid <-> H2O + cis-Aconitate in the cytosol. isocitrate hydro-lyase (cis-aconitate-forming) (EC 4.2.1.3), encoded by CP000139_1_1985.
- Citrate <-> D-threo-Isocitric acid in the cytosol. citrate hydroxymutase (EC 4.2.1.3), encoded by CP000139_1_1985.
- Citrate <-> D-erythro-Isocitric acid in the cytosol. citrate hydroxymutase (EC 4.2.1.3), encoded by CP000139_1_1985.
- NAD + 3-(3,5-Diiodo-4-hydroxyphenyl)lactate <-> H+ + NADH + 3,5-Diiodo-4-hydroxyphenylpyruvate in the cytosol. 3-(3,5-Diiodo-4-hydroxyphenyl)lactate:NAD+ oxidoreductase (EC 1.1.1.37), encoded by CP000139_1_261.

Genes: CP000139_1_261, CP000139_1_1987, CP000139_1_1985